EMBL GEMs bacterium LF 3: Glyoxylate Metabolism
Organism: bacterium LF 3
3 reactions and 2 genes.
The model file names no subsystems; reactions are grouped by the subsystem or pathway that their identifiers have in BiGG, VMH, KEGG or MetaCyc, so a group may be only a fragment of its pathway.

1. Glycerate kinase, EC 2.7.1.31
   ATP + (R)-Glycerate -> 3-Phospho-D-glycerate + ADP + H+  (cytosol)
   Genes: WP_032090508.1

2. Glycolate dehydrogenase (NAD), EC 1.1.1.79
   Glyoxylate + H+ + NADH -> Glycolate + NAD+  (cytosol)
   Genes: WP_032090359.1

3. Glycolate dehydrogenase (NADP), EC 1.1.1.79
   Glyoxylate + H+ + NADPH -> Glycolate + NADP+  (cytosol)
   Genes: WP_032090359.1